One subsystem of 100886.328 (emmamglass/ProbioticsAndWomensHealth), a genome-scale metabolic model of Catenibacterium mitsuokai: 8 reactions and 11 genes.
The model file names no subsystems; reactions are grouped by the subsystem or pathway that their identifiers have in BiGG, VMH, KEGG or MetaCyc, so a group may be only a fragment of its pathway.
Gene identifiers with a prefix, such as ebm:SG0102_29590, appear to be sequence matches in KEGG and can belong to other species.

reaction | equation | compartment | EC | gene rule | PMID
D-Glyceraldehyde:Nad+ Oxidoreductase | H2O + NAD + D-Glyceraldehyde => NADH + 2 H+ + Glycerate | cytosol | 1.2.1.3 | ebm:SG0102_29590 | -
Phosphatidylglycerol:Membrane-Derived-Oligosaccharide-D-Glucose Glycerophosphotransferase | Diglucosyl-diacylglycerol + Phosphatidylglycerol <=> Glycerophosphoglycoglycerolipid + 1,2-Diacyl-sn-glycerol | cytosol | 2.7.8.20 | cce:Ccel_3207 or orn:DV701_17895 | -
ATP:1,2-diacylglycerol 3-phosphotransferase | 1,2-Diacyl-sn-glycerol + ATP <=> 1,2-diacyl-sn-glycerol 3-phosphate + ADP + H+ | cytosol | 2.7.1.107 | ebm:SG0102_21840 or apr:Apre_0330 or erm:EYR00_09685 | -
Diacylglycerol Acylhydrolase | H2O + 1,2-Diacyl-sn-glycerol <=> Carboxylic acid + H+ + Glyceride | cytosol | 3.1.1.3, 3.1.1.79 | aal:EP13_12110 | -
Monoacylglycerol Acylhydrolase | Glyceride + H2O <=> Carboxylic acid + Glycerol + H+ | cytosol | 3.1.1.23, 3.1.1.79 | ddh:Desde_0378 or thb:N186_08475 | -
Glycerol:Nad+ 2-Oxidoreductase | NAD + Glycerol <=> NADH + H+ + Glycerone | cytosol | 1.1.1.6 | arf:AR1Y2_0177 | -
Triacylglycerol acylhydrolase | Triglyceride + H2O <=> 1,2-Diacyl-sn-glycerol + H+ + Fatty acid | cytosol | 3.1.1.3 | aal:EP13_12110 | -
Sn-Glycerol-3-Phosphate Phosphohydrolase | Glycerol-3-phosphate + H2O => Glycerol + Phosphate | cytosol | 3.1.3.21 | vpn:A21D_00453 | -

Subsystem: Glycerolipid metabolism